Transport, periplasmatic in Klebsiella oxytoca E718 (part 2 of 2)
Subsystem of AGORA2 Klebsiella oxytoca E718, a genome-scale metabolic model of Klebsiella oxytoca E718, version 2.01. It holds 442 reactions.
Reactions are grouped by the subsystem they have in other AGORA2 strains.

reaction | equation | compartment | EC | gene rule | PMID
GLYCtpp: Glycerol Transport via Channel, periplasmatic | Glycerol [cytoplasm] <=> Glycerol [periplasm] | several | - | - | -
GLYGLNtex: Glycyl-L-glutamine diffusion extracellular to periplasm | Glycyl-L-glutamine [extracellular] <=> Glycyl-L-glutamine [periplasm] | several | - | - | -
GLYGLNabcpp: Glycyl-L-glutamine transport via ABC system, periplasmatic | ATP [cytoplasm] + Glycyl-L-glutamine [periplasm] + H2O [cytoplasm] => ADP [cytoplasm] + Glycyl-L-glutamine [cytoplasm] + H+ [cytoplasm] + phosphate [cytoplasm] | several | - | - | -
GLYGLUtex: Glycyl-L-glutamate diffusion extracellular to periplasm | Glycyl-L-glutamate [extracellular] <=> Glycyl-L-glutamate [periplasm] | several | - | - | -
GLYGLUabcpp: Glycyl-L-glutamate transport via ABC system, periplasmatic | ATP [cytoplasm] + Glycyl-L-glutamate [periplasm] + H2O [cytoplasm] => ADP [cytoplasm] + Glycyl-L-glutamate [cytoplasm] + H+ [cytoplasm] + phosphate [cytoplasm] | several | - | - | -
GLYLEUtex: Glycylleucine diffusion extracellular to periplasm | Glycylleucine [extracellular] <=> Glycylleucine [periplasm] | several | - | - | -
GLYLEUPEPT1tcpp: Transport of Glycylleucine by the Apical Pept1 Amino Acid Transporters, periplasmatic | Glycylleucine [periplasm] + H+ [periplasm] => Glycylleucine [cytoplasm] + H+ [cytoplasm] | several | - | - | -
GLYMETtex: Glycyl-L-methionine diffusion extracellular to periplasm | Glycyl-L-methionine [extracellular] <=> Glycyl-L-methionine [periplasm] | several | - | - | -
GLYMETabcpp: Glycyl-L-methionine transport via ABC system, periplasmatic | ATP [cytoplasm] + Glycyl-L-methionine [periplasm] + H2O [cytoplasm] => ADP [cytoplasm] + Glycyl-L-methionine [cytoplasm] + H+ [cytoplasm] + phosphate [cytoplasm] | several | - | - | -
GLYPHEtex: Glycylphenylalanine diffusion extracellular to periplasm | Glycylphenylalanine [extracellular] <=> Glycylphenylalanine [periplasm] | several | - | - | -
GLYPHEabcpp: Glycyl-L-phenylalanine transport via ABC system, periplasmatic | ATP [cytoplasm] + Glycylphenylalanine [periplasm] + H2O [cytoplasm] => ADP [cytoplasm] + Glycylphenylalanine [cytoplasm] + H+ [cytoplasm] + phosphate [cytoplasm] | several | - | - | -
GLYPROtex: Glycylproline diffusion extracellular to periplasm | Glycylproline [extracellular] <=> Glycylproline [periplasm] | several | - | - | -
GLYPROabcpp: Glycyl-L-proline transport via ABC system, periplasmatic | ATP [cytoplasm] + Glycylproline [periplasm] + H2O [cytoplasm] => ADP [cytoplasm] + Glycylproline [cytoplasm] + H+ [cytoplasm] + phosphate [cytoplasm] | several | - | - | -
GLYTYRtex: Glycyl-L-tyrosine diffusion extracellular to periplasm | Glycyl-L-tyrosine [extracellular] <=> Glycyl-L-tyrosine [periplasm] | several | - | - | -
GLYTYRabcpp: Glycyl-L-tyrosine transport via ABC system, periplasmatic | ATP [cytoplasm] + Glycyl-L-tyrosine [periplasm] + H2O [cytoplasm] => ADP [cytoplasm] + Glycyl-L-tyrosine [cytoplasm] + H+ [cytoplasm] + phosphate [cytoplasm] | several | - | - | -
GLYtex: Glycine diffusion extracellular to periplasm | Glycine [extracellular] <=> Glycine [periplasm] | several | - | - | -
GLYt2rpp: Glycine Reversible Transport via Proton Symport, periplasmatic | Glycine [periplasm] + H+ [periplasm] <=> Glycine [cytoplasm] + H+ [cytoplasm] | several | - | - | -
GSNtex: Guanosine diffusion extracellular to periplasm | Guanosine [extracellular] <=> Guanosine [periplasm] | several | - | - | -
GSNt2rpp: Guanosine Transport in via Proton Symport Reversible, periplasmatic | Guanosine [periplasm] + H+ [periplasm] <=> Guanosine [cytoplasm] + H+ [cytoplasm] | several | - | - | -
H2Otex: Water diffusion extracellular to periplasm | H2O [extracellular] <=> H2O [periplasm] | several | - | - | -
H2Otpp: H2O Transport via Diffusion, periplasmatic | H2O [periplasm] <=> H2O [cytoplasm] | several | - | - | -
HDCAtex: Hexadecanoate (n-C16:0) diffusion extracellular to periplasm | Hexadecanoate (n-C16:0) [extracellular] <=> Hexadecanoate (n-C16:0) [periplasm] | several | - | - | -
HDCAt2pp: Hexadecanoate transport via proton symport, periplasmatic | H+ [periplasm] + Hexadecanoate (n-C16:0) [periplasm] => H+ [cytoplasm] + Hexadecanoate (n-C16:0) [cytoplasm] | several | - | - | -
HEXStex: hexanesulfonate diffusion extracellular to periplasm | hexanesulfonate [extracellular] <=> hexanesulfonate [periplasm] | several | - | - | -
HEXSabcpp: hexanesulfonate transport via ABC system, periplasmatic | ATP [cytoplasm] + H2O [cytoplasm] + hexanesulfonate [periplasm] => ADP [cytoplasm] + H+ [cytoplasm] + hexanesulfonate [cytoplasm] + phosphate [cytoplasm] | several | - | - | -
HG2abcpp: Mercury (Hg+2) ABC transporter, periplasmatic | ATP [cytoplasm] + H2O [cytoplasm] + Hg2+ [cytoplasm] => ADP [cytoplasm] + H+ [cytoplasm] + Hg2+ [periplasm] + phosphate [cytoplasm] | several | - | - | -
HG2tex: Hg2+ diffusion extracellular to periplasm | Hg2+ [extracellular] <=> Hg2+ [periplasm] | several | - | - | -
HIS_Ltex: L-histidine diffusion extracellular to periplasm | L-histidine [extracellular] <=> L-histidine [periplasm] | several | - | - | -
HISCAT1pp: Transport of L-Histidine by Y+ Transporter, periplasmatic | L-histidine [cytoplasm] <=> L-histidine [periplasm] | several | - | - | -
HISabcpp: L-histidine transport via ABC system, periplasmatic | ATP [cytoplasm] + H2O [cytoplasm] + L-histidine [periplasm] => ADP [cytoplasm] + H+ [cytoplasm] + L-histidine [cytoplasm] + phosphate [cytoplasm] | several | 3.6.3.21 | - | -
HXANtex: Hypoxanthine diffusion extracellular to periplasm | Hypoxanthine [extracellular] <=> Hypoxanthine [periplasm] | several | - | - | -
HYXNtipp: Hypoxanthine transport irreversible, periplasmatic | Hypoxanthine [periplasm] => Hypoxanthine [cytoplasm] | several | - | - | -
Htex: proton diffusion extracellular to periplasm | H+ [extracellular] <=> H+ [periplasm] | several | - | - | -
ILE_Ltex: L-isoleucine diffusion extracellular to periplasm | L-isoleucine [extracellular] <=> L-isoleucine [periplasm] | several | - | - | -
ILEabcpp: L-isoleucine transport via ABC system, periplasmatic | ATP [cytoplasm] + H2O [cytoplasm] + L-isoleucine [periplasm] => ADP [cytoplasm] + H+ [cytoplasm] + L-isoleucine [cytoplasm] + phosphate [cytoplasm] | several | - | - | -
ILEt2rpp: L-isoleucine reversible transport via proton symport, periplasmatic | H+ [periplasm] + L-isoleucine [periplasm] <=> H+ [cytoplasm] + L-isoleucine [cytoplasm] | several | - | - | -
ILEt4pp: Transport of L-Isoleucine  via Sodium Symport, periplasmatic | L-isoleucine [periplasm] + Sodium [periplasm] => L-isoleucine [cytoplasm] + Sodium [cytoplasm] | several | - | - | -
INDOLEtex: Indole diffusion extracellular to periplasm | Indole [extracellular] <=> Indole [periplasm] | several | - | - | -
INDOLEt2rpp: Indole transport via proton symport, reversible, periplasmatic | H+ [periplasm] + Indole [periplasm] <=> H+ [cytoplasm] + Indole [cytoplasm] | several | - | - | -
INOSTtex: myo-inositol diffusion extracellular to periplasm | myo-inositol [extracellular] <=> myo-inositol [periplasm] | several | - | - | -
INSTt2rpp: Transport of Inositol via Proton Symport, periplasmatic | H+ [periplasm] + myo-inositol [periplasm] <=> H+ [cytoplasm] + myo-inositol [cytoplasm] | several | - | - | -
INStex: Inosine diffusion extracellular to periplasm | Inosine [extracellular] <=> Inosine [periplasm] | several | - | - | -
INSt2pp: Inosine Transport in via Proton Symport, Reversible, periplasmatic | H+ [periplasm] + Inosine [periplasm] <=> H+ [cytoplasm] + Inosine [cytoplasm] | several | - | - | -
ISETACtex: Isethionic acid diffusion extracellular to periplasm | Isethionic acid [extracellular] <=> Isethionic acid [periplasm] | several | - | - | -
ISETACabcpp: isethionate transport via ABC system, periplasmatic | ATP [cytoplasm] + H2O [cytoplasm] + Isethionic acid [periplasm] => ADP [cytoplasm] + H+ [cytoplasm] + Isethionic acid [cytoplasm] + phosphate [cytoplasm] | several | - | - | -
ISNZDtex: Isoniazid diffusion extracellular to periplasm | Isoniazid [extracellular] <=> Isoniazid [periplasm] | several | - | - | -
ISNZDppp: Isoniazid permease, periplasmatic | Isoniazid [periplasm] <=> Isoniazid [cytoplasm] | several | - | - | -
LACTLtex: Lactulose diffusion extracellular to periplasm | Lactulose [extracellular] <=> Lactulose [periplasm] | several | - | - | -
LACTLtpp: Lactulose transport via proton symport, periplasmatic | H+ [periplasm] + Lactulose [periplasm] <=> H+ [cytoplasm] + Lactulose [cytoplasm] | several | - | - | -
LAC_Dtex: D-lactate diffusion extracellular to periplasm | D-lactate [extracellular] <=> D-lactate [periplasm] | several | - | - | -
D_LACt2pp: D-Lactate Transport via Proton Symport, periplasmatic | H+ [periplasm] + D-lactate [periplasm] <=> H+ [cytoplasm] + D-lactate [cytoplasm] | several | - | - | -
LCTStex: Lactose diffusion extracellular to periplasm | Lactose [extracellular] <=> Lactose [periplasm] | several | - | - | -
LCTSabcpp: lactose transport via ABC system (import), periplasmatic | ATP [cytoplasm] + H2O [cytoplasm] + Lactose [periplasm] => ADP [cytoplasm] + H+ [cytoplasm] + Lactose [cytoplasm] + phosphate [cytoplasm] | several | - | - | -
LCTStpp: Lactose transport via proton symport, periplasmatic | H+ [periplasm] + Lactose [periplasm] <=> H+ [cytoplasm] + Lactose [cytoplasm] | several | - | - | -
LCYSTtex: L-cysteate(1-) diffusion extracellular to periplasm | L-cysteate(1-) [extracellular] <=> L-cysteate(1-) [periplasm] | several | - | - | -
LCYSTabcpp: L-cysteate transport via ABC system, periplasmatic | L-cysteate(1-) [periplasm] + ATP [cytoplasm] + H2O [cytoplasm] => L-cysteate(1-) [cytoplasm] + ADP [cytoplasm] + H+ [cytoplasm] + phosphate [cytoplasm] | several | - | - | -
LEU_Ltex: L-leucine diffusion extracellular to periplasm | L-leucine [extracellular] <=> L-leucine [periplasm] | several | - | - | -
LEUabcpp: L-leucine transport via ABC system, periplasmatic | ATP [cytoplasm] + H2O [cytoplasm] + L-leucine [periplasm] => ADP [cytoplasm] + H+ [cytoplasm] + L-leucine [cytoplasm] + phosphate [cytoplasm] | several | - | - | -
LEUt2rpp: L-leucine reversible transport via proton symport, periplasmatic | H+ [periplasm] + L-leucine [periplasm] <=> H+ [cytoplasm] + L-leucine [cytoplasm] | several | - | - | -
LEUt4pp: Transport of L-Leucine via Sodium Symport, periplasmatic | L-leucine [periplasm] + Sodium [periplasm] => L-leucine [cytoplasm] + Sodium [cytoplasm] | several | - | - | -
LYS_Ltex: L-lysine diffusion extracellular to periplasm | L-lysine [extracellular] <=> L-lysine [periplasm] | several | - | - | -
MALTHXtex: Maltohexaose diffusion extracellular to periplasm | Maltohexaose [extracellular] <=> Maltohexaose [periplasm] | several | - | - | -
MALTHXabcpp: maltohexaose transport via ABC system, periplasmatic | ATP [cytoplasm] + H2O [cytoplasm] + Maltohexaose [periplasm] => ADP [cytoplasm] + H+ [cytoplasm] + Maltohexaose [cytoplasm] + phosphate [cytoplasm] | several | - | - | -
MALTTRtex: maltotriose diffusion extracellular to periplasm | maltotriose [extracellular] <=> maltotriose [periplasm] | several | - | - | -
MALTTRabcpp: Maltotriose transport via ABC system, periplasmatic | ATP [cytoplasm] + H2O [cytoplasm] + maltotriose [periplasm] => ADP [cytoplasm] + H+ [cytoplasm] + maltotriose [cytoplasm] + phosphate [cytoplasm] | several | 3.6.3 | - | -
MALTtex: Maltose diffusion extracellular to periplasm | Maltose [extracellular] <=> Maltose [periplasm] | several | - | - | -
MALTabcpp: maltose transport via ABC system, periplasmatic | ATP [cytoplasm] + H2O [cytoplasm] + Maltose [periplasm] => ADP [cytoplasm] + H+ [cytoplasm] + Maltose [cytoplasm] + phosphate [cytoplasm] | several | 3.6.3.19 | - | -
MALTptspp: maltose transport via PEP:Pyr PTS, periplasmatic | Maltose [periplasm] + Phosphoenolpyruvate [cytoplasm] => Maltose 6-phosphate [cytoplasm] + Pyruvate [cytoplasm] | several | - | - | -
MAL_Ltex: (S)-malate(2-) diffusion extracellular to periplasm | L-malate [extracellular] <=> L-malate [periplasm] | several | - | - | -
MALNAtpp: na1[c]/malate symporter, periplasmatic | L-malate [periplasm] + Sodium [periplasm] <=> L-malate [cytoplasm] + Sodium [cytoplasm] | several | - | - | -
MALt2rpp: L-malate reversible transport via proton symport, periplasmatic | H+ [periplasm] + L-malate [periplasm] <=> H+ [cytoplasm] + L-malate [cytoplasm] | several | - | - | -
MALt2_2pp: Malate transport via proton symport (2 H), periplasmatic | 2 H+ [periplasm] + L-malate [periplasm] => 2 H+ [cytoplasm] + L-malate [cytoplasm] | several | - | - | -
MAN6Ptex: D-Mannose 6-phosphate diffusion extracellular to periplasm | D-Mannose 6-phosphate [extracellular] <=> D-Mannose 6-phosphate [periplasm] | several | - | - | -
MAN6Pt6_2pp: Mannose-6-phosphate transport via phosphate antiport, periplasmatic | D-Mannose 6-phosphate [periplasm] + 2 phosphate [cytoplasm] => D-Mannose 6-phosphate [cytoplasm] + 2 phosphate [periplasm] | several | - | - | -
MANTRtex: mannotriose (beta-1,4) diffusion extracellular to periplasm | mannotriose (beta-1,4) [extracellular] <=> mannotriose (beta-1,4) [periplasm] | several | - | - | -
MANTRabcpp: mannotriose transport via ABC transporter, periplasmatic | ATP [cytoplasm] + H2O [cytoplasm] + mannotriose (beta-1,4) [periplasm] => ADP [cytoplasm] + H+ [cytoplasm] + mannotriose (beta-1,4) [cytoplasm] + phosphate [cytoplasm] | several | - | - | -
MANtex: D-Mannose diffusion extracellular to periplasm | D-Mannose [extracellular] <=> D-Mannose [periplasm] | several | - | - | -
MANptspp: D-mannose transport via PEP:Pyr PTS, periplasmatic | D-Mannose [periplasm] + Phosphoenolpyruvate [cytoplasm] => D-Mannose 6-phosphate [cytoplasm] + Pyruvate [cytoplasm] | several | - | - | -
MELIBtex: Melibiose diffusion extracellular to periplasm | Melibiose [extracellular] <=> Melibiose [periplasm] | several | - | - | -
MELIBabcpp: melibiose transport via ABC system (import), periplasmatic | ATP [cytoplasm] + H2O [cytoplasm] + Melibiose [periplasm] => ADP [cytoplasm] + H+ [cytoplasm] + Melibiose [cytoplasm] + phosphate [cytoplasm] | several | - | - | -
MEOHtex: methanol diffusion extracellular to periplasm | methanol [extracellular] <=> methanol [periplasm] | several | - | - | -
MEOHt2pp: Methanol Diffusion, periplasmatic | methanol [periplasm] <=> methanol [cytoplasm] | several | - | - | -
METALAtex: L-methionyl-L-alanine diffusion extracellular to periplasm | L-methionyl-L-alanine [extracellular] <=> L-methionyl-L-alanine [periplasm] | several | - | - | -
METALAabcpp: L-methionyl-L-alanine transport via ABC system, periplasmatic | ATP [cytoplasm] + H2O [cytoplasm] + L-methionyl-L-alanine [periplasm] => ADP [cytoplasm] + H+ [cytoplasm] + L-methionyl-L-alanine [cytoplasm] + phosphate [cytoplasm] | several | - | - | -
METSOX_R_Ltex: L-methionine-R-sulfoxide diffusion extracellular to periplasm | L-methionine-R-sulfoxide [extracellular] <=> L-methionine-R-sulfoxide [periplasm] | several | - | - | -
METSOX2abcpp: L-methionine R-oxide transport via ABC system, periplasmatic | ATP [cytoplasm] + H2O [cytoplasm] + L-methionine-R-sulfoxide [periplasm] => ADP [cytoplasm] + H+ [cytoplasm] + L-methionine-R-sulfoxide [cytoplasm] + phosphate [cytoplasm] | several | - | - | -
METSOX_S_Ltex: L-Methionine Sulfoxide diffusion extracellular to periplasm | L-Methionine Sulfoxide [extracellular] <=> L-Methionine Sulfoxide [periplasm] | several | - | - | -
METSOX1abcpp: L-methionine S-oxide transport via ABC system, periplasmatic | ATP [cytoplasm] + H2O [cytoplasm] + L-Methionine Sulfoxide [periplasm] => ADP [cytoplasm] + H+ [cytoplasm] + L-Methionine Sulfoxide [cytoplasm] + phosphate [cytoplasm] | several | - | - | -
MET_Dtex: D-Methionine diffusion extracellular to periplasm | D-Methionine [extracellular] <=> D-Methionine [periplasm] | several | - | - | -
METDabcpp: D-methionine transport via ABC system, periplasmatic | ATP [cytoplasm] + H2O [cytoplasm] + D-Methionine [periplasm] => ADP [cytoplasm] + H+ [cytoplasm] + D-Methionine [cytoplasm] + phosphate [cytoplasm] | several | - | - | -
MET_Ltex: L-methionine diffusion extracellular to periplasm | L-methionine [extracellular] <=> L-methionine [periplasm] | several | - | - | -
METabcpp: L-methionine transport via ABC system, periplasmatic | ATP [cytoplasm] + H2O [cytoplasm] + L-methionine [periplasm] => ADP [cytoplasm] + H+ [cytoplasm] + L-methionine [cytoplasm] + phosphate [cytoplasm] | several | - | - | -
MG2tex: magnesium diffusion extracellular to periplasm | magnesium [extracellular] <=> magnesium [periplasm] | several | - | - | -
MG2abcpp: magnesium transport via ABC system, periplasmatic | ATP [cytoplasm] + H2O [cytoplasm] + magnesium [periplasm] => ADP [cytoplasm] + H+ [cytoplasm] + magnesium [cytoplasm] + phosphate [cytoplasm] | several | - | - | -
MGt5pp: magnesium transport in/out via permease (no H+), periplasmatic | magnesium [cytoplasm] <=> magnesium [periplasm] | several | - | - | -
MK8tpp: Menaquinone Secretion/ Uptake (Menaquinone 8), periplasmatic | Menaquinone 8 [cytoplasm] <=> Menaquinone 8 [periplasm] | several | - | - | -
MQN8tex: Menaquinone 8 diffusion extracellular to periplasm | Menaquinone 8 [extracellular] <=> Menaquinone 8 [periplasm] | several | - | - | -
MN2tex: Mn2+ diffusion extracellular to periplasm | Mn2+ [extracellular] <=> Mn2+ [periplasm] | several | - | - | -
MNabcpp: manganese transport via ABC system, periplasmatic | ATP [cytoplasm] + H2O [cytoplasm] + Mn2+ [periplasm] => ADP [cytoplasm] + H+ [cytoplasm] + Mn2+ [cytoplasm] + phosphate [cytoplasm] | several | - | - | -
MNt2pp: manganese transport in via proton symport, periplasmatic | H+ [periplasm] + Mn2+ [periplasm] => H+ [cytoplasm] + Mn2+ [cytoplasm] | several | - | - | -
MNLtex: D-Mannitol diffusion extracellular to periplasm | D-Mannitol [extracellular] <=> D-Mannitol [periplasm] | several | - | - | -
MNLptspp: mannitol transport via PEP:Pyr PTS, periplasmatic | D-Mannitol [periplasm] + Phosphoenolpyruvate [cytoplasm] => D-Mannitol 1-phosphate [cytoplasm] + Pyruvate [cytoplasm] | several | - | - | -
MOPStex: 3-(n-Morpholino)Propanesulfonic Acid diffusion extracellular to periplasm | 3-(n-Morpholino)Propanesulfonic Acid [extracellular] <=> 3-(n-Morpholino)Propanesulfonic Acid [periplasm] | several | - | - | -
MOPSabcpp: MOPS transport via ABC system, periplasmatic | ATP [cytoplasm] + H2O [cytoplasm] + 3-(n-Morpholino)Propanesulfonic Acid [periplasm] => ADP [cytoplasm] + H+ [cytoplasm] + 3-(n-Morpholino)Propanesulfonic Acid [cytoplasm] + phosphate [cytoplasm] | several | - | - | -
MSO3tex: methanesulfonate diffusion extracellular to periplasm | methanesulfonate [extracellular] <=> methanesulfonate [periplasm] | several | - | - | -
MSO3abcpp: methanesulfonate transport via ABC system (periplasm), periplasmatic | ATP [cytoplasm] + H2O [cytoplasm] + methanesulfonate [periplasm] => ADP [cytoplasm] + H+ [cytoplasm] + methanesulfonate [cytoplasm] + phosphate [cytoplasm] | several | - | - | -
NA1tex: Sodium diffusion extracellular to periplasm | Sodium [extracellular] <=> Sodium [periplasm] | several | - | - | -
NAt3pp: sodium transport out via proton antiport, periplasmatic | H+ [periplasm] + Sodium [cytoplasm] => H+ [cytoplasm] + Sodium [periplasm] | several | - | - | -
NH4tbpp: Transport of Ammonium ion, periplasmatic | Ammonium [periplasm] <=> Ammonium [cytoplasm] | several | - | - | -
NH4tex: Ammonium diffusion extracellular to periplasm | Ammonium [extracellular] <=> Ammonium [periplasm] | several | - | - | -
NI2tex: nickel diffusion extracellular to periplasm | nickel [extracellular] <=> nickel [periplasm] | several | - | - | -
NIabcpp: nickel transport via ABC system, periplasmatic | ATP [cytoplasm] + H2O [cytoplasm] + nickel [periplasm] => ADP [cytoplasm] + H+ [cytoplasm] + nickel [cytoplasm] + phosphate [cytoplasm] | several | - | - | -
NMNtex: NMN diffusion extracellular to periplasm | NMN [extracellular] <=> NMN [periplasm] | several | - | - | -
NMNPpp: NMN permease, periplasmatic | NMN [periplasm] => NMN [cytoplasm] | several | - | - | -
NO2tex: Nitrite diffusion extracellular to periplasm | Nitrite [extracellular] <=> Nitrite [periplasm] | several | - | - | -
NO2t2rpp: nitrite transport in via proton symport, reversible, periplasmatic | H+ [periplasm] + Nitrite [periplasm] <=> H+ [cytoplasm] + Nitrite [cytoplasm] | several | - | - | -
NO3t7pp: nitrate transport in via nitrite antiport, periplasmatic | Nitrite [cytoplasm] + Nitrate [periplasm] => Nitrite [periplasm] + Nitrate [cytoplasm] | several | - | - | -
NO3tex: Nitrate diffusion extracellular to periplasm | Nitrate [extracellular] <=> Nitrate [periplasm] | several | - | - | -
NO3abcpp: nitrate transport via ABC system, periplasmatic | ATP [cytoplasm] + H2O [cytoplasm] + Nitrate [periplasm] => ADP [cytoplasm] + H+ [cytoplasm] + Nitrate [cytoplasm] + phosphate [cytoplasm] | several | 3.6.3.26 | - | -
NO3t2pp: nitrate transport in via proton symport, periplasmatic | H+ [periplasm] + Nitrate [periplasm] => H+ [cytoplasm] + Nitrate [cytoplasm] | several | - | - | -
O2t5ipp: O2 transport in via diffusion, periplasmatic | O2 [periplasm] => O2 [cytoplasm] | several | - | - | -
O2tex: O2 diffusion extracellular to periplasm | O2 [extracellular] <=> O2 [periplasm] | several | - | - | -
OCDCAtex: octadecanoate (n-C18:0) diffusion extracellular to periplasm | octadecanoate (n-C18:0) [extracellular] <=> octadecanoate (n-C18:0) [periplasm] | several | - | - | -
OCDCAt2pp: Octadecanoate transport via proton symport, periplasmatic | H+ [periplasm] + octadecanoate (n-C18:0) [periplasm] => H+ [cytoplasm] + octadecanoate (n-C18:0) [cytoplasm] | several | - | - | -
OXAtepp: Oxalate secretion by diffusion, periplasmatic | oxalate(2-) [cytoplasm] => oxalate(2-) [periplasm] | several | - | - | -
OXAtex: oxalate(2-) diffusion extracellular to periplasm | oxalate(2-) [extracellular] <=> oxalate(2-) [periplasm] | several | - | - | -
PBtex: Lead diffusion extracellular to periplasm | Lead [extracellular] <=> Lead [periplasm] | several | - | - | -
PBtpp: Lead (Pb+2) ABC transporter, periplasmatic | ATP [cytoplasm] + H2O [cytoplasm] + Lead [cytoplasm] => ADP [cytoplasm] + H+ [cytoplasm] + Lead [periplasm] + phosphate [cytoplasm] | several | - | - | -
PCRESOLtex: p-Cresol diffusion extracellular to periplasm | p-Cresol [extracellular] <=> p-Cresol [periplasm] | several | - | - | -
PCRESOLt2rpp: p-cresol transport via proton symport, periplasmatic | H+ [periplasm] + p-Cresol [periplasm] <=> H+ [cytoplasm] + p-Cresol [cytoplasm] | several | - | - | -
PHEMEtex: Protoheme diffusion extracellular to periplasm | Protoheme [extracellular] <=> Protoheme [periplasm] | several | - | - | -
HEMEtipp: Heme transport via ABC system, periplasmatic | ATP [cytoplasm] + H2O [cytoplasm] + Protoheme [periplasm] => ADP [cytoplasm] + H+ [cytoplasm] + Protoheme [cytoplasm] + phosphate [cytoplasm] | several | - | - | -
PHE_Ltex: L-phenylalanine diffusion extracellular to periplasm | L-phenylalanine [extracellular] <=> L-phenylalanine [periplasm] | several | - | - | -
PHEt2pp: L-phenylalanine transport via proton symport, periplasmatic | H+ [periplasm] + L-phenylalanine [periplasm] => H+ [cytoplasm] + L-phenylalanine [cytoplasm] | several | - | - | -
PHEtecpp: Transport of L-Phenylalanine  via Diffusion, periplasmatic | L-phenylalanine [periplasm] <=> L-phenylalanine [cytoplasm] | several | - | - | -
PIMEtex: Pimelate diffusion extracellular to periplasm | Pimelate [extracellular] <=> Pimelate [periplasm] | several | - | - | -
PIMEtrpp: pimelate transport via diffusion, reversible, periplasmatic | Pimelate [periplasm] <=> Pimelate [cytoplasm] | several | - | - | -
PIabcpp: phosphate transport via ABC system, periplasmatic | ATP [cytoplasm] + H2O [cytoplasm] + phosphate [periplasm] => ADP [cytoplasm] + H+ [cytoplasm] + 2 phosphate [cytoplasm] | several | - | - | -
PIt6bipp: PIt6b irreversible, periplasmatic | H+ [periplasm] + phosphate [periplasm] => H+ [cytoplasm] + phosphate [cytoplasm] | several | - | - | -
PIt7irpp: PIt7ir, periplasmatic | 3 Sodium [periplasm] + phosphate [periplasm] => 3 Sodium [cytoplasm] + phosphate [cytoplasm] | several | - | - | -
PItex: hydrogenphosphate diffusion extracellular to periplasm | phosphate [extracellular] <=> phosphate [periplasm] | several | - | - | -
PNTO_Rtex: (R)-Pantothenate diffusion extracellular to periplasm | (R)-Pantothenate [extracellular] <=> (R)-Pantothenate [periplasm] | several | - | - | -
PNTOt4pp: Pantothenate sodium symporter, periplasmatic | Sodium [periplasm] + (R)-Pantothenate [periplasm] => Sodium [cytoplasm] + (R)-Pantothenate [cytoplasm] | several | - | - | -
PPIt2epp: Diphosphate export via proton symport, periplasmatic | H+ [cytoplasm] + Diphosphate [cytoplasm] => H+ [periplasm] + Diphosphate [periplasm] | several | - | - | -
PPItex: Diphosphate diffusion extracellular to periplasm | Diphosphate [extracellular] <=> Diphosphate [periplasm] | several | - | - | -
PPPNtex: Phenylpropanoate diffusion extracellular to periplasm | Phenylpropanoate [extracellular] <=> Phenylpropanoate [periplasm] | several | - | - | -
PPPNt2rpp: 3-phenylpropionate transport via proton symport, reversible, periplasmatic | H+ [periplasm] + Phenylpropanoate [periplasm] <=> H+ [cytoplasm] + Phenylpropanoate [cytoplasm] | several | - | - | -
PRO_Ltex: L-proline diffusion extracellular to periplasm | L-proline [extracellular] <=> L-proline [periplasm] | several | - | - | -
PROPAT4tepp: Transport of Proline via Pat4, periplasmatic | L-proline [periplasm] <=> L-proline [cytoplasm] | several | - | - | -
PROabcpp: L-proline transport via ABC system, periplasmatic | ATP [cytoplasm] + H2O [cytoplasm] + L-proline [periplasm] => ADP [cytoplasm] + H+ [cytoplasm] + phosphate [cytoplasm] + L-proline [cytoplasm] | several | - | - | -
PROt2pp: L proline transport in via proton symport, periplasmatic | H+ [periplasm] + L-proline [periplasm] => H+ [cytoplasm] + L-proline [cytoplasm] | several | - | - | -
PROt4pp: Na+/Proline-L Symporter, periplasmatic | Sodium [periplasm] + L-proline [periplasm] => Sodium [cytoplasm] + L-proline [cytoplasm] | several | - | - | -
PTRCtex: Putrescine diffusion extracellular to periplasm | Putrescine [extracellular] <=> Putrescine [periplasm] | several | - | - | -
PTRCabcpp: Putrescine-ABC transport, periplasmatic | ATP [cytoplasm] + H2O [cytoplasm] + Putrescine [periplasm] => ADP [cytoplasm] + H+ [cytoplasm] + phosphate [cytoplasm] + Putrescine [cytoplasm] | several | 3.6.3.31 | - | -
PTRCtex2pp: putrescine excretion (cytosol to extracellular), periplasmatic | Putrescine [cytoplasm] => Putrescine [periplasm] | several | - | - | -
R406tex: R406 diffusion extracellular to periplasm | R406 [extracellular] <=> R406 [periplasm] | several | - | - | -
R788tex: R788 (Fostamatinib) diffusion extracellular to periplasm | R788 (Fostamatinib) [extracellular] <=> R788 (Fostamatinib) [periplasm] | several | - | - | -
RIB_Dtex: D-ribose diffusion extracellular to periplasm | D-ribose [extracellular] <=> D-ribose [periplasm] | several | - | - | -
RIBabcpp: D-ribose transport via ABC system, periplasmatic | ATP [cytoplasm] + H2O [cytoplasm] + D-ribose [periplasm] => ADP [cytoplasm] + H+ [cytoplasm] + phosphate [cytoplasm] + D-ribose [cytoplasm] | several | 3.6.3.17 | - | -
RIBABCtepp: D-ribose transport out via ABC system, periplasmatic | ATP [cytoplasm] + H2O [cytoplasm] + D-ribose [cytoplasm] => ADP [cytoplasm] + H+ [cytoplasm] + phosphate [cytoplasm] + D-ribose [periplasm] | several | - | - | -
RMNtex: L-Rhamnose diffusion extracellular to periplasm | L-Rhamnose [extracellular] <=> L-Rhamnose [periplasm] | several | - | - | -
RMNt2pp: L-rhamnose transport via proton symport, periplasmatic | H+ [periplasm] + L-Rhamnose [periplasm] <=> H+ [cytoplasm] + L-Rhamnose [cytoplasm] | several | - | - | -
SALCNtex: Salicin diffusion extracellular to periplasm | Salicin [extracellular] <=> Salicin [periplasm] | several | - | - | -
SALCptspp: salicin transport via PEP:Pyr PTS, periplasmatic | Phosphoenolpyruvate [cytoplasm] + Salicin [periplasm] => Pyruvate [cytoplasm] + Salicin 6-phosphate [cytoplasm] | several | - | - | -
SBT_Dtex: D-glucitol diffusion extracellular to periplasm | D-glucitol [extracellular] <=> D-glucitol [periplasm] | several | - | - | -
SBTptspp: D sorbitol transport via PEPPyr PTS, periplasmatic | Phosphoenolpyruvate [cytoplasm] + D-glucitol [periplasm] => Pyruvate [cytoplasm] + D-Sorbitol 6-phosphate [cytoplasm] | several | - | - | -
SBTt6pp: D sorbitol transport in via proton symport, periplasmatic | H+ [periplasm] + D-glucitol [periplasm] <=> H+ [cytoplasm] + D-glucitol [cytoplasm] | several | - | - | -
SELNItex: selenite diffusion extracellular to periplasm | selenite [extracellular] <=> selenite [periplasm] | several | - | - | -
SELtex: selenate diffusion extracellular to periplasm | selenate [extracellular] <=> selenate [periplasm] | several | - | - | -
SER_Dtex: D-serine diffusion extracellular to periplasm | D-serine [extracellular] <=> D-serine [periplasm] | several | - | - | -
DSERt2rpp: d_Serine transport via proton symport, periplasmatic | H+ [periplasm] + D-serine [periplasm] <=> H+ [cytoplasm] + D-serine [cytoplasm] | several | - | - | -
SER_Ltex: L-serine diffusion extracellular to periplasm | L-serine [extracellular] <=> L-serine [periplasm] | several | - | - | -
r2471pp: Major Facilitator (Mfs) Tcdb:2.A.18.8.1, periplasmatic | H+ [periplasm] + L-serine [periplasm] => H+ [cytoplasm] + L-serine [cytoplasm] | several | - | - | -
r2526pp: Major Facilitator (Mfs) Tcdb:2.A.1.44.1, periplasmatic | L-serine [periplasm] <=> L-serine [cytoplasm] | several | - | - | -
SHEMEtex: Siroheme diffusion extracellular to periplasm | Siroheme [extracellular] <=> Siroheme [periplasm] | several | - | - | -
SHEMEabcpp: Siroheme transport via ABC system, periplasmatic | ATP [cytoplasm] + H2O [cytoplasm] + Siroheme [periplasm] => ADP [cytoplasm] + H+ [cytoplasm] + phosphate [cytoplasm] + Siroheme [cytoplasm] | several | - | - | -
SO4tex: sulfate diffusion extracellular to periplasm | sulfate [extracellular] <=> sulfate [periplasm] | several | - | - | -
SO4t2pp: sulfate transport in via proton symport, periplasmatic | H+ [periplasm] + sulfate [periplasm] <=> H+ [cytoplasm] + sulfate [cytoplasm] | several | - | - | -
SULabcpp: sulfate transport via ABC system, periplasmatic | ATP [cytoplasm] + H2O [cytoplasm] + sulfate [periplasm] => ADP [cytoplasm] + H+ [cytoplasm] + phosphate [cytoplasm] + sulfate [cytoplasm] | several | 3.6.3.25 | - | -
SPMDtex: Spermidine diffusion extracellular to periplasm | Spermidine [extracellular] <=> Spermidine [periplasm] | several | - | - | -
SPMDabcpp: spermidine transport via ABC system, periplasmatic | ATP [cytoplasm] + H2O [cytoplasm] + Spermidine [periplasm] => ADP [cytoplasm] + H+ [cytoplasm] + phosphate [cytoplasm] + Spermidine [cytoplasm] | several | 3.6.3.31 | - | -
SPMDtex2pp: spermidine excretion (cytosol to extracellular), periplasmatic | Spermidine [cytoplasm] => Spermidine [periplasm] | several | - | - | -
SUCCtex: Succinate diffusion extracellular to periplasm | Succinate [extracellular] <=> Succinate [periplasm] | several | - | - | -
SUCCt2_2pp: succinate transport via proton symport (2 H), periplasmatic | 2 H+ [periplasm] + Succinate [periplasm] => 2 H+ [cytoplasm] + Succinate [cytoplasm] | several | - | - | -
SUCCt2rpp: succinate transport via proton symport, periplasmatic | H+ [periplasm] + Succinate [periplasm] <=> H+ [cytoplasm] + Succinate [cytoplasm] | several | - | - | -
SUCCt2_3pp: Succintate transport via proton symport (3 H), periplasmatic | 3 H+ [periplasm] + Succinate [periplasm] => 3 H+ [cytoplasm] + Succinate [cytoplasm] | several | - | - | -
SUCRtex: Sucrose diffusion extracellular to periplasm | Sucrose [extracellular] <=> Sucrose [periplasm] | several | - | - | -
SUCptspp: sucrose transport via PEP:Pyr PTS, periplasmatic | Phosphoenolpyruvate [cytoplasm] + Sucrose [periplasm] => Pyruvate [cytoplasm] + Sucrose 6-phosphate [cytoplasm] | several | - | - | -
SULFACtex: sulfoacetate diffusion extracellular to periplasm | sulfoacetate [extracellular] <=> sulfoacetate [periplasm] | several | - | - | -
SULFACabcpp: sulfoacetate transport via ABC system, periplasmatic | ATP [cytoplasm] + H2O [cytoplasm] + sulfoacetate [periplasm] => ADP [cytoplasm] + H+ [cytoplasm] + phosphate [cytoplasm] + sulfoacetate [cytoplasm] | several | - | - | -
TAURtex: Taurine diffusion extracellular to periplasm | Taurine [extracellular] <=> Taurine [periplasm] | several | - | - | -
TAURabcpp: taurine transport via ABC system, periplasmatic | ATP [cytoplasm] + H2O [cytoplasm] + Taurine [periplasm] => ADP [cytoplasm] + H+ [cytoplasm] + phosphate [cytoplasm] + Taurine [cytoplasm] | several | 3.6.3.36 | - | -
THMtex: Thiamin diffusion extracellular to periplasm | Thiamin [extracellular] <=> Thiamin [periplasm] | several | - | - | -
THMabcpp: thiamine transport via ABC system, periplasmatic | ATP [cytoplasm] + H2O [cytoplasm] + Thiamin [periplasm] => ADP [cytoplasm] + H+ [cytoplasm] + phosphate [cytoplasm] + Thiamin [cytoplasm] | several | - | - | -
THMt3pp: Thiamine Transport in via Proton Antiport, periplasmatic | H+ [cytoplasm] + Thiamin [periplasm] <=> H+ [periplasm] + Thiamin [cytoplasm] | several | - | - | -
THYMDtex: Thymidine diffusion extracellular to periplasm | Thymidine [extracellular] <=> Thymidine [periplasm] | several | - | - | -
THMDt2rpp: Thymidine Transport in via Proton Symport Reversible, periplasmatic | H+ [periplasm] + Thymidine [periplasm] <=> H+ [cytoplasm] + Thymidine [cytoplasm] | several | - | - | -
TREtex: Trehalose diffusion extracellular to periplasm | Trehalose [extracellular] <=> Trehalose [periplasm] | several | - | - | -
TREptspp: trehalose transport via PEP:Pyr PTS, periplasmatic | Phosphoenolpyruvate [cytoplasm] + Trehalose [periplasm] => Pyruvate [cytoplasm] + alpha,alpha-Trehalose 6-phosphate [cytoplasm] | several | 2.7.1.69 | - | -
TRP_Ltex: L-tryptophan diffusion extracellular to periplasm | L-tryptophan [extracellular] <=> L-tryptophan [periplasm] | several | - | - | -
TRPt2rpp: L-tryptophan reversible transport via proton symport, periplasmatic | H+ [periplasm] + L-tryptophan [periplasm] <=> H+ [cytoplasm] + L-tryptophan [cytoplasm] | several | - | - | -
TSULtex: thiosulfate(2-) diffusion extracellular to periplasm | thiosulfate(2-) [extracellular] <=> thiosulfate(2-) [periplasm] | several | - | - | -
TSULabcpp: thiosulfate transport via ABC system, periplasmatic | ATP [cytoplasm] + H2O [cytoplasm] + thiosulfate(2-) [periplasm] => ADP [cytoplasm] + H+ [cytoplasm] + phosphate [cytoplasm] + thiosulfate(2-) [cytoplasm] | several | 3.6.3.25 | - | -
TTDCAtex: tetradecanoate (n-C14:0) diffusion extracellular to periplasm | tetradecanoate (n-C14:0) [extracellular] <=> tetradecanoate (n-C14:0) [periplasm] | several | - | - | -
TTDCAt2pp: Tetradecanoate transport via proton symport, periplasmatic | H+ [periplasm] + tetradecanoate (n-C14:0) [periplasm] => H+ [cytoplasm] + tetradecanoate (n-C14:0) [cytoplasm] | several | - | - | -
TYR_Ltex: L-tyrosine diffusion extracellular to periplasm | L-tyrosine [extracellular] <=> L-tyrosine [periplasm] | several | - | - | -
TYRt2rpp: L-tyrosine reversible transport via proton symport, periplasmatic | H+ [periplasm] + L-tyrosine [periplasm] <=> H+ [cytoplasm] + L-tyrosine [cytoplasm] | several | - | - | -
URAtex: uracil diffusion extracellular to periplasm | uracil [extracellular] <=> uracil [periplasm] | several | - | - | -
URAt2pp: uracil transport in via proton symport, periplasmatic | H+ [periplasm] + uracil [periplasm] => H+ [cytoplasm] + uracil [cytoplasm] | several | - | - | -
UREAtex: Urea diffusion extracellular to periplasm | Urea [extracellular] <=> Urea [periplasm] | several | - | - | -
UREAtpp: Urea Transport via Facilitate Diffusion, periplasmatic | Urea [periplasm] <=> Urea [cytoplasm] | several | - | - | -
URItex: Uridine diffusion extracellular to periplasm | Uridine [extracellular] <=> Uridine [periplasm] | several | - | - | -
URIt2rpp: Uridine Transport in via Proton Symport Reversible, periplasmatic | H+ [periplasm] + Uridine [periplasm] <=> H+ [cytoplasm] + Uridine [cytoplasm] | several | - | - | -
VAL_Ltex: L-valine diffusion extracellular to periplasm | L-valine [extracellular] <=> L-valine [periplasm] | several | - | - | -
VALabcpp: L-valine transport via ABC system, periplasmatic | ATP [cytoplasm] + H2O [cytoplasm] + L-valine [periplasm] => ADP [cytoplasm] + H+ [cytoplasm] + phosphate [cytoplasm] + L-valine [cytoplasm] | several | - | - | -
VALt2rpp: L-valine reversible transport via proton symport, periplasmatic | H+ [periplasm] + L-valine [periplasm] <=> H+ [cytoplasm] + L-valine [cytoplasm] | several | - | - | -
VALt4pp: L-Valine Transport in via Sodium Symport, periplasmatic | Sodium [periplasm] + L-valine [periplasm] => Sodium [cytoplasm] + L-valine [cytoplasm] | several | - | - | -
XANtex: Xanthine diffusion extracellular to periplasm | Xanthine [extracellular] <=> Xanthine [periplasm] | several | - | - | -
XANt2pp: xanthine transport in via proton symport, periplasmatic | H+ [periplasm] + Xanthine [periplasm] => H+ [cytoplasm] + Xanthine [cytoplasm] | several | - | - | -
XTSNtex: xanthosine diffusion extracellular to periplasm | xanthosine [extracellular] <=> xanthosine [periplasm] | several | - | - | -
XTSNt2rpp: Xanthosine transport via proton symport (periplasm), periplasmatic | H+ [periplasm] + xanthosine [periplasm] <=> H+ [cytoplasm] + xanthosine [cytoplasm] | several | - | - | -
XYL_Dtex: aldehydo-D-xylose diffusion extracellular to periplasm | aldehydo-D-xylose [extracellular] <=> aldehydo-D-xylose [periplasm] | several | - | - | -
XYLabcpp: D-xylose transport via ABC system, periplasmatic | ATP [cytoplasm] + H2O [cytoplasm] + aldehydo-D-xylose [periplasm] => ADP [cytoplasm] + H+ [cytoplasm] + phosphate [cytoplasm] + aldehydo-D-xylose [cytoplasm] | several | - | - | -
XYLtpp: D-Xylose Reversible Transport, periplasmatic | aldehydo-D-xylose [periplasm] <=> aldehydo-D-xylose [cytoplasm] | several | - | - | -